A KEGG organism pathway
Organism: Mycolicibacterium smegmatis INHR1 (Prokaryotes > Bacteria > Actinomycetota > Mycolicibacterium)
Projected from a reference pathway through KEGG orthologs, so not all of it need apply to this organism.

Reaction sequence 1:
1) Pyruvate => (S)-2-Acetolactate. (S)-2-Acetolactate + CO2 <=> 2 Pyruvate (R00226, EC 2.2.1.6). Catalysed by acetolactate synthase I/II/III large subunit: LI99_07435, LI99_11795, LI99_21550, LI99_22075; acetolactate synthase I/III small subunit: LI99_11800.
2) (S)-2-Acetolactate <=> 3-Hydroxy-3-methyl-2-oxobutanoic acid (R05071, EC 1.1.1.86). Catalysed by ketol-acid reductoisomerase: LI99_11805.
3) 3-Hydroxy-3-methyl-2-oxobutanoic acid => (R)-2,3-Dihydroxy-3-methylbutanoate. (R)-2,3-Dihydroxy-3-methylbutanoate + NADP+ <=> 3-Hydroxy-3-methyl-2-oxobutanoic acid + NADPH + H+ (R04440, EC 1.1.1.86). Catalysed by ketol-acid reductoisomerase: LI99_11805.
  Alternative to steps 2-3: (S)-2-Acetolactate => (R)-2,3-Dihydroxy-3-methylbutanoate. (R)-2,3-Dihydroxy-3-methylbutanoate + NADP+ <=> (S)-2-Acetolactate + NADPH + H+ (R04439, EC 1.1.1.86). Catalysed by ketol-acid reductoisomerase: LI99_11805.
4) (R)-2,3-Dihydroxy-3-methylbutanoate => 3-Methyl-2-oxobutanoic acid. (R)-2,3-Dihydroxy-3-methylbutanoate <=> 3-Methyl-2-oxobutanoic acid + H2O (R04441, EC 4.2.1.9). Catalysed by dihydroxy-acid dehydratase: LI99_01150, LI99_02385, LI99_06425.
5) 3-Methyl-2-oxobutanoic acid <=> L-Valine. L-Valine + 2-Oxoglutarate <=> 3-Methyl-2-oxobutanoic acid + L-Glutamate (R01214, EC 2.6.1.42). Catalysed by branched-chain amino acid aminotransferase: LI99_21205.
6) New starting compound: 2-Oxobutanoate => (S)-2-Aceto-2-hydroxybutanoate. Pyruvate + 2-Oxobutanoate <=> (S)-2-Aceto-2-hydroxybutanoate + CO2 (R08648, EC 2.2.1.6). Catalysed by acetolactate synthase I/II/III large subunit: LI99_07435, LI99_11795, LI99_21550, LI99_22075; acetolactate synthase I/III small subunit: LI99_11800.
7) (S)-2-Aceto-2-hydroxybutanoate <=> (R)-3-Hydroxy-3-methyl-2-oxopentanoate (R05069, EC 1.1.1.86). Catalysed by ketol-acid reductoisomerase: LI99_11805.
8) (R)-3-Hydroxy-3-methyl-2-oxopentanoate => (R)-2,3-Dihydroxy-3-methylpentanoate. (R)-2,3-Dihydroxy-3-methylpentanoate + NADP+ <=> (R)-3-Hydroxy-3-methyl-2-oxopentanoate + NADPH + H+ (R05068, EC 1.1.1.86). Catalysed by ketol-acid reductoisomerase: LI99_11805.
9) (R)-2,3-Dihydroxy-3-methylpentanoate => (S)-3-Methyl-2-oxopentanoic acid. (R)-2,3-Dihydroxy-3-methylpentanoate <=> (S)-3-Methyl-2-oxopentanoic acid + H2O (R05070, EC 4.2.1.9). Catalysed by dihydroxy-acid dehydratase: LI99_01150, LI99_02385, LI99_06425.
10) (S)-3-Methyl-2-oxopentanoic acid <=> L-Isoleucine. L-Isoleucine + 2-Oxoglutarate <=> (S)-3-Methyl-2-oxopentanoic acid + L-Glutamate (R02199, EC 2.6.1.42). Catalysed by branched-chain amino acid aminotransferase: LI99_21205.

Reaction sequence 2:
1) L-Aspartate => 4-Phospho-L-aspartate. ATP + L-Aspartate <=> ADP + 4-Phospho-L-aspartate (R00480, EC 2.7.2.4). Catalysed by aspartate kinase: LI99_30945.
2) 4-Phospho-L-aspartate => L-Aspartate 4-semialdehyde. L-Aspartate 4-semialdehyde + Orthophosphate + NADP+ <=> 4-Phospho-L-aspartate + NADPH + H+ (R02291, EC 1.2.1.11). Catalysed by aspartate-semialdehyde dehydrogenase: LI99_30940.
3) L-Aspartate 4-semialdehyde => (2S,4S)-4-Hydroxy-2,3,4,5-tetrahydrodipicolinate. L-Aspartate 4-semialdehyde + Pyruvate <=> (2S,4S)-4-Hydroxy-2,3,4,5-tetrahydrodipicolinate + H2O (R10147, EC 4.3.3.7). Catalysed by 4-hydroxy-tetrahydrodipicolinate synthase: LI99_04355, LI99_05755, LI99_13360.
4) (2S,4S)-4-Hydroxy-2,3,4,5-tetrahydrodipicolinate => 2,3,4,5-Tetrahydrodipicolinate. 2,3,4,5-Tetrahydrodipicolinate + NAD+ + H2O <=> (2S,4S)-4-Hydroxy-2,3,4,5-tetrahydrodipicolinate + NADH + H+ (R04198, EC 1.17.1.8). Catalysed by 4-hydroxy-tetrahydrodipicolinate reductase: LI99_03640, LI99_13260. Alternatively: 2,3,4,5-Tetrahydrodipicolinate + NADP+ + H2O <=> (2S,4S)-4-Hydroxy-2,3,4,5-tetrahydrodipicolinate + NADPH + H+ (R04199, EC 1.17.1.8). Catalysed by 4-hydroxy-tetrahydrodipicolinate reductase: LI99_03640, LI99_13260.
5) 2,3,4,5-Tetrahydrodipicolinate => N-Succinyl-2-L-amino-6-oxoheptanedioate. Succinyl-CoA + 2,3,4,5-Tetrahydrodipicolinate + H2O <=> CoA + N-Succinyl-2-L-amino-6-oxoheptanedioate (R04365, EC 2.3.1.117). Catalysed by 2,3,4,5-tetrahydropyridine-2,6-dicarboxylate N-succinyltransferase: LI99_25240.
6) N-Succinyl-2-L-amino-6-oxoheptanedioate => N-Succinyl-LL-2,6-diaminoheptanedioate. N-Succinyl-LL-2,6-diaminoheptanedioate + 2-Oxoglutarate <=> N-Succinyl-2-L-amino-6-oxoheptanedioate + L-Glutamate (R04475, EC 2.6.1.17). Catalysed by acetylornithine/N-succinyldiaminopimelate aminotransferase: LI99_18750; N-succinyldiaminopimelate aminotransferase: LI99_28315.
7) N-Succinyl-LL-2,6-diaminoheptanedioate => LL-2,6-Diaminoheptanedioate. N-Succinyl-LL-2,6-diaminoheptanedioate + H2O <=> Succinate + LL-2,6-Diaminoheptanedioate (R02734, EC 3.5.1.18). Catalysed by succinyl-diaminopimelate desuccinylase: LI99_25235.
8) LL-2,6-Diaminoheptanedioate <=> meso-2,6-Diaminoheptanedioate (R02735, EC 5.1.1.7). Catalysed by diaminopimelate epimerase: LI99_13605.
9) meso-2,6-Diaminoheptanedioate => L-Lysine. meso-2,6-Diaminoheptanedioate <=> L-Lysine + CO2 (R00451, EC 4.1.1.20). Catalysed by diaminopimelate decarboxylase: LI99_24520, LI99_30645.

Reaction sequence 3:
1) 5-Phospho-alpha-D-ribose 1-diphosphate => 1-(5-Phospho-D-ribosyl)-ATP. 1-(5-Phospho-D-ribosyl)-ATP + Diphosphate <=> ATP + 5-Phospho-alpha-D-ribose 1-diphosphate (R01071, EC 2.4.2.17). Catalysed by ATP phosphoribosyltransferase: LI99_20730.
2) 1-(5-Phospho-D-ribosyl)-ATP => Phosphoribosyl-AMP. 1-(5-Phospho-D-ribosyl)-ATP + H2O <=> Phosphoribosyl-AMP + Diphosphate (R04035, EC 3.6.1.31). Catalysed by phosphoribosyl-ATP pyrophosphohydrolase: hisE (LI99_20735).
3) Phosphoribosyl-AMP => 5-(5-Phospho-D-ribosylaminoformimino)-1-(5-phosphoribosyl)-imidazole-4-carboxamide. Phosphoribosyl-AMP + H2O <=> 5-(5-Phospho-D-ribosylaminoformimino)-1-(5-phosphoribosyl)-imidazole-4-carboxamide (R04037, EC 3.5.4.19). Catalysed by phosphoribosyl-AMP cyclohydrolase: LI99_15975.
4) 5-(5-Phospho-D-ribosylaminoformimino)-1-(5-phosphoribosyl)-imidazole-4-carboxamide <=> N-(5'-Phospho-D-1'-ribulosylformimino)-5-amino-1-(5''-phospho-D-ribosyl)-4-imidazolecarboxamide (R04640, EC 5.3.1.16). Catalysed by phosphoribosyl isomerase A: LI99_15960.
5) N-(5'-Phospho-D-1'-ribulosylformimino)-5-amino-1-(5''-phospho-D-ribosyl)-4-imidazolecarboxamide => D-erythro-1-(Imidazol-4-yl)glycerol 3-phosphate. N-(5'-Phospho-D-1'-ribulosylformimino)-5-amino-1-(5''-phospho-D-ribosyl)-4-imidazolecarboxamide + L-Glutamine <=> D-erythro-1-(Imidazol-4-yl)glycerol 3-phosphate + 1-(5'-Phosphoribosyl)-5-amino-4-imidazolecarboxamide + L-Glutamate (R04558, EC 4.3.2.10). Catalysed by imidazole glycerol-phosphate synthase subunit HisF: LI99_15970; imidazole glycerol-phosphate synthase subunit HisH: LI99_15955.
6) D-erythro-1-(Imidazol-4-yl)glycerol 3-phosphate => 3-(Imidazol-4-yl)-2-oxopropyl phosphate. D-erythro-1-(Imidazol-4-yl)glycerol 3-phosphate <=> 3-(Imidazol-4-yl)-2-oxopropyl phosphate + H2O (R03457, EC 4.2.1.19). Catalysed by imidazoleglycerol-phosphate dehydratase: LI99_15950.
7) 3-(Imidazol-4-yl)-2-oxopropyl phosphate => L-Histidinol phosphate. L-Histidinol phosphate + 2-Oxoglutarate <=> 3-(Imidazol-4-yl)-2-oxopropyl phosphate + L-Glutamate (R03243, EC 2.6.1.9). Catalysed by histidinol-phosphate aminotransferase: LI99_07450, LI99_15945, LI99_31405.
8) L-Histidinol phosphate => L-Histidinol. L-Histidinol phosphate + H2O <=> L-Histidinol + Orthophosphate (R03013, EC 3.1.3.15). Catalysed by histidinol-phosphatase: LI99_10380.
9) L-Histidinol => L-Histidinal. L-Histidinol + NAD+ <=> L-Histidinal + NADH + H+ (R03012, EC 1.1.1.23). Catalysed by histidinol dehydrogenase: LI99_15940.
10) L-Histidinal => L-Histidine. L-Histidinal + H2O + NAD+ <=> L-Histidine + NADH + H+ (R01163, EC 1.1.1.23). Catalysed by histidinol dehydrogenase: LI99_15940.

Reaction sequence 4:
1) Phosphoenolpyruvate + D-Erythrose 4-phosphate => 2-Dehydro-3-deoxy-D-arabino-heptonate 7-phosphate. Phosphoenolpyruvate + D-Erythrose 4-phosphate + H2O <=> 2-Dehydro-3-deoxy-D-arabino-heptonate 7-phosphate + Orthophosphate (R01826, EC 2.5.1.54). Catalysed by 3-deoxy-7-phosphoheptulonate synthase: LI99_13915, LI99_21045.
2) 2-Dehydro-3-deoxy-D-arabino-heptonate 7-phosphate => 3-Dehydroquinate. 2-Dehydro-3-deoxy-D-arabino-heptonate 7-phosphate <=> 3-Dehydroquinate + Orthophosphate (R03083, EC 4.2.3.4). Catalysed by 3-dehydroquinate synthase: LI99_15095.
3) 3-Dehydroquinate => 3-Dehydroshikimate. 3-Dehydroquinate <=> 3-Dehydroshikimate + H2O (R03084, EC 4.2.1.10). Catalysed by 3-dehydroquinate dehydratase II: LI99_09595, LI99_12605.
4) 3-Dehydroshikimate => Shikimate. Shikimate + NADP+ <=> 3-Dehydroshikimate + NADPH + H+ (R02413, EC 1.1.1.25). Catalysed by shikimate dehydrogenase: LI99_26975.
5) Shikimate => Shikimate 3-phosphate. ATP + Shikimate <=> ADP + Shikimate 3-phosphate (R02412, EC 2.7.1.71). Catalysed by shikimate kinase: LI99_15090.
6) Shikimate 3-phosphate => 5-O-(1-Carboxyvinyl)-3-phosphoshikimate. Phosphoenolpyruvate + Shikimate 3-phosphate <=> Orthophosphate + 5-O-(1-Carboxyvinyl)-3-phosphoshikimate (R03460, EC 2.5.1.19). Catalysed by 3-phosphoshikimate 1-carboxyvinyltransferase: LI99_09435.
7) 5-O-(1-Carboxyvinyl)-3-phosphoshikimate => Chorismate. 5-O-(1-Carboxyvinyl)-3-phosphoshikimate <=> Chorismate + Orthophosphate (R01714, EC 4.2.3.5). Catalysed by chorismate synthase: LI99_15085.

Reaction sequence 5:
1) L-Glutamate => N-Acetyl-L-glutamate. Acetyl-CoA + L-Glutamate <=> CoA + N-Acetyl-L-glutamate (R00259, EC 2.3.1.1). Catalysed by amino-acid N-acetyltransferase: LI99_13390; glutamate N-acetyltransferase / amino-acid N-acetyltransferase: LI99_18760; N-acetylglutamate synthase: LI99_04135.
2) N-Acetyl-L-glutamate => N-Acetyl-L-glutamate 5-phosphate. ATP + N-Acetyl-L-glutamate <=> ADP + N-Acetyl-L-glutamate 5-phosphate (R02649, EC 2.7.2.8). Catalysed by acetylglutamate kinase: LI99_18755.
3) N-Acetyl-L-glutamate 5-phosphate => N-Acetyl-L-glutamate 5-semialdehyde. N-Acetyl-L-glutamate 5-semialdehyde + Orthophosphate + NADP+ <=> N-Acetyl-L-glutamate 5-phosphate + NADPH + H+ (R03443, EC 1.2.1.38). Catalysed by N-acetyl-gamma-glutamyl-phosphate reductase: LI99_18765.
4) N-Acetyl-L-glutamate 5-semialdehyde => N-Acetylornithine. N-Acetylornithine + 2-Oxoglutarate <=> N-Acetyl-L-glutamate 5-semialdehyde + L-Glutamate (R02283, EC 2.6.1.11). Catalysed by acetylornithine/N-succinyldiaminopimelate aminotransferase: LI99_18750.
5) N-Acetylornithine => L-Ornithine. N-Acetylornithine + H2O <=> Acetate + L-Ornithine (R00669, EC 3.5.1.16). Catalysed by acetylornithine deacetylase: LI99_12405, LI99_16910. Alternatively: N-Acetylornithine + L-Glutamate <=> L-Ornithine + N-Acetyl-L-glutamate (R02282, EC 2.3.1.35). Catalysed by glutamate N-acetyltransferase / amino-acid N-acetyltransferase: LI99_18760.

Reaction sequence 6:
1) Glycerone phosphate <=> D-Glyceraldehyde 3-phosphate. D-Glyceraldehyde 3-phosphate <=> Glycerone phosphate (R01015, EC 5.3.1.1). Catalysed by triosephosphate isomerase (TIM): LI99_15360.
2) D-Glyceraldehyde 3-phosphate <=> 3-Phospho-D-glyceroyl phosphate. D-Glyceraldehyde 3-phosphate + Orthophosphate + NAD+ <=> 3-Phospho-D-glyceroyl phosphate + NADH + H+ (R01061, EC 1.2.1.12). Catalysed by glyceraldehyde 3-phosphate dehydrogenase (phosphorylating): LI99_15350.
3) 3-Phospho-D-glyceroyl phosphate <=> 3-Phospho-D-glycerate. ATP + 3-Phospho-D-glycerate <=> ADP + 3-Phospho-D-glyceroyl phosphate (R01512, EC 2.7.2.3). Catalysed by phosphoglycerate kinase: pgk (LI99_15355).
4) 3-Phospho-D-glycerate <=> 2-Phospho-D-glycerate. 2-Phospho-D-glycerate <=> 3-Phospho-D-glycerate (R01518, EC 5.4.2.11). Catalysed by 2,3-bisphosphoglycerate-dependent phosphoglycerate mutase: gpmA (LI99_04640), LI99_31340.
5) 2-Phospho-D-glycerate <=> Phosphoenolpyruvate. 2-Phospho-D-glycerate <=> Phosphoenolpyruvate + H2O (R00658, EC 4.2.1.11). Catalysed by enolase 1/2/3: LI99_26765.
6) Phosphoenolpyruvate => Pyruvate. ATP + Pyruvate <=> ADP + Phosphoenolpyruvate (R00200, EC 2.7.1.40). Catalysed by pyruvate kinase: LI99_00775, LI99_16050.

Reaction sequence 7:
1) L-Aspartate => 4-Phospho-L-aspartate. Reaction R00480 (LI99_30945), as in step 1 of reaction sequence 2.
2) 4-Phospho-L-aspartate => L-Aspartate 4-semialdehyde. Reaction R02291 (LI99_30940), as in step 2 of reaction sequence 2.
3) L-Aspartate 4-semialdehyde => L-Homoserine. L-Homoserine + NAD+ <=> L-Aspartate 4-semialdehyde + NADH + H+ (R01773, EC 1.1.1.3). Catalysed by homoserine dehydrogenase: LI99_24515. Alternatively: L-Homoserine + NADP+ <=> L-Aspartate 4-semialdehyde + NADPH + H+ (R01775, EC 1.1.1.3). Catalysed by homoserine dehydrogenase: LI99_24515.
4) L-Homoserine => O-Phospho-L-homoserine. ATP + L-Homoserine <=> ADP + O-Phospho-L-homoserine (R01771, EC 2.7.1.39). Catalysed by homoserine kinase: LI99_24505.
5) O-Phospho-L-homoserine => L-Threonine. O-Phospho-L-homoserine + H2O <=> L-Threonine + Orthophosphate (R01466, EC 4.2.3.1). Catalysed by threonine synthase: LI99_24510.

Reaction sequence 8:
1) D-Fructose 6-phosphate + D-Glyceraldehyde 3-phosphate <=> D-Erythrose 4-phosphate + D-Xylulose 5-phosphate (R01067, EC 2.2.1.1). Catalysed by transketolase: LI99_10780, LI99_10785, LI99_15440, LI99_21965.
2) D-Erythrose 4-phosphate + D-Fructose 6-phosphate <=> Sedoheptulose 7-phosphate + D-Glyceraldehyde 3-phosphate. Sedoheptulose 7-phosphate + D-Glyceraldehyde 3-phosphate <=> D-Erythrose 4-phosphate + D-Fructose 6-phosphate (R08575, EC 2.2.1.2). Catalysed by transaldolase: LI99_15435, LI99_21860.
3) Sedoheptulose 7-phosphate + D-Glyceraldehyde 3-phosphate <=> D-Ribose 5-phosphate + D-Xylulose 5-phosphate (R01641, EC 2.2.1.1). Catalysed by transketolase: LI99_10780, LI99_10785, LI99_15440, LI99_21965.
4) D-Xylulose 5-phosphate <=> D-Ribulose 5-phosphate. D-Ribulose 5-phosphate <=> D-Xylulose 5-phosphate (R01529, EC 5.1.3.1). Catalysed by ribulose-phosphate 3-epimerase: LI99_15260.
5) D-Ribulose 5-phosphate <=> D-Ribose 5-phosphate. D-Ribose 5-phosphate <=> D-Ribulose 5-phosphate (R01056, EC 5.3.1.6). Catalysed by ribose 5-phosphate isomerase B: LI99_16270, LI99_23165, LI99_33540.

Reaction sequence 9:
1) 3-Phospho-D-glycerate <=> 3-Phosphonooxypyruvate. 3-Phospho-D-glycerate + NAD+ <=> 3-Phosphonooxypyruvate + NADH + H+ (R01513, EC 1.1.1.95). Catalysed by D-3-phosphoglycerate dehydrogenase / 2-oxoglutarate reductase: LI99_11825.
2) 3-Phosphonooxypyruvate <=> O-Phospho-L-serine. O-Phospho-L-serine + 2-Oxoglutarate <=> 3-Phosphonooxypyruvate + L-Glutamate (R04173, EC 2.6.1.52). Catalysed by phosphoserine aminotransferase: LI99_28110.
3) O-Phospho-L-serine => L-Serine. O-Phospho-L-serine + H2O <=> L-Serine + Orthophosphate (R00582, EC 3.1.3.3). Catalysed by phosphoserine phosphatase: LI99_05170, LI99_11545.

Reaction sequence 10:
1) Oxaloacetate + Acetyl-CoA => Citrate. Citrate + CoA <=> Acetyl-CoA + H2O + Oxaloacetate (R00351, EC 2.3.3.1, 2.3.3.5). Catalysed by citrate synthase: LI99_20035, LI99_28050, LI99_28070; 2-methylcitrate synthase: LI99_32855.
2) Citrate => Isocitrate. Citrate <=> cis-Aconitate + H2O (R01325, EC 4.2.1.3). Catalysed by aconitate hydratase A / 2-methylisocitrate dehydratase: acnA (LI99_15635). Then: Isocitrate <=> cis-Aconitate + H2O (R01900, EC 4.2.1.3). Catalysed by aconitate hydratase A / 2-methylisocitrate dehydratase: acnA. Alternatively: Citrate <=> Isocitrate (R01324, EC 4.2.1.3). Catalysed by aconitate hydratase A / 2-methylisocitrate dehydratase: acnA.
3) Isocitrate => 2-Oxoglutarate. Isocitrate + NADP+ <=> Oxalosuccinate + NADPH + H+ (R01899, EC 1.1.1.42). Catalysed by isocitrate dehydrogenase: LI99_08265. Then: Oxalosuccinate <=> 2-Oxoglutarate + CO2 (R00268, EC 1.1.1.42). Catalysed by isocitrate dehydrogenase: LI99_08265. Alternatively: Isocitrate + NADP+ <=> 2-Oxoglutarate + CO2 + NADPH + H+ (R00267, EC 1.1.1.42). Catalysed by isocitrate dehydrogenase: LI99_08265.

Reaction sequence 11:
1) L-Glutamate => L-Glutamyl 5-phosphate. ATP + L-Glutamate <=> ADP + L-Glutamyl 5-phosphate (R00239, EC 2.7.2.11). Catalysed by glutamate 5-kinase: LI99_22865.
2) L-Glutamyl 5-phosphate => L-Glutamate 5-semialdehyde. L-Glutamate 5-semialdehyde + Orthophosphate + NADP+ <=> L-Glutamyl 5-phosphate + NADPH + H+ (R03313, EC 1.2.1.41). Catalysed by glutamate-5-semialdehyde dehydrogenase: proA (LI99_22690).
3) L-Glutamate 5-semialdehyde => (S)-1-Pyrroline-5-carboxylate. L-Glutamate 5-semialdehyde <=> (S)-1-Pyrroline-5-carboxylate + H2O (R03314). Non-enzymatic.
4) (S)-1-Pyrroline-5-carboxylate => L-Proline. L-Proline + NADP+ <=> (S)-1-Pyrroline-5-carboxylate + NADPH + H+ (R01251, EC 1.5.1.2). Catalysed by pyrroline-5-carboxylate reductase: LI99_04680.

Reaction sequence 12:
1) Carbamoyl phosphate + L-Ornithine => L-Citrulline. Carbamoyl phosphate + L-Ornithine <=> Orthophosphate + L-Citrulline (R01398, EC 2.1.3.3). Catalysed by ornithine carbamoyltransferase: LI99_18745.
2) L-Citrulline + L-Aspartate => N-(L-Arginino)succinate. ATP + L-Citrulline + L-Aspartate <=> AMP + Diphosphate + N-(L-Arginino)succinate (R01954, EC 6.3.4.5). Catalysed by argininosuccinate synthase: LI99_18735.
3) N-(L-Arginino)succinate => L-Arginine + Fumarate. N-(L-Arginino)succinate <=> Fumarate + L-Arginine (R01086, EC 4.3.2.1). Catalysed by argininosuccinate lyase: LI99_18730.

Reaction sequence 13:
1) L-Serine => O-Acetyl-L-serine. L-Serine + Acetyl-CoA <=> O-Acetyl-L-serine + CoA (R00586, EC 2.3.1.30). Catalysed by serine O-acetyltransferase: LI99_29410.
2) O-Acetyl-L-serine + Hydrogen sulfide => L-Cysteine. O-Acetyl-L-serine + Hydrogen sulfide <=> L-Cysteine + Acetate (R00897, EC 2.5.1.47). Catalysed by cysteine synthase: LI99_30675.

Reaction sequence 14:
1) L-Serine + L-Homocysteine => L-Cystathionine. L-Serine + L-Homocysteine <=> L-Cystathionine + H2O (R01290, EC 4.2.1.22). Catalysed by cystathionine beta-synthase: LI99_26065.
2) L-Cystathionine => L-Cysteine. L-Cystathionine + H2O <=> L-Cysteine + Ammonia + 2-Oxobutanoate (R01001, EC 4.4.1.1). Catalysed by cystathionine gamma-lyase: LI99_11905.

Reaction sequence 15 (genes listed for only part of it):
1) L-Aspartate => 4-Phospho-L-aspartate. Reaction R00480 (LI99_30945), as in step 1 of reaction sequence 2.
2) 4-Phospho-L-aspartate => L-Aspartate 4-semialdehyde. Reaction R02291 (LI99_30940), as in step 2 of reaction sequence 2.
3) L-Aspartate 4-semialdehyde => L-Homoserine. Reaction R01773 (LI99_24515), as in step 3 of reaction sequence 7. Alternatively: Reaction R01775 (LI99_24515), as in step 3 of reaction sequence 7.
4) L-Homoserine => O-Succinyl-L-homoserine. Succinyl-CoA + L-Homoserine <=> CoA + O-Succinyl-L-homoserine (R01777, EC 2.3.1.46). Catalysed by homoserine O-acetyltransferase/O-succinyltransferase: LI99_08250, LI99_33465.
5) O-Succinyl-L-homoserine => L-Cystathionine. O-Succinyl-L-homoserine + L-Cysteine <=> L-Cystathionine + Succinate (R03260, EC 2.5.1.48). Catalysed by cystathionine gamma-synthase: LI99_26045.
6) From the product of step 3: L-Homoserine => O-Phospho-L-homoserine. Reaction R01771 (LI99_24505), as in step 4 of reaction sequence 7.
7) O-Phospho-L-homoserine => L-Cystathionine. Reaction R13363. No gene is listed for this step.
8) L-Cystathionine => L-Homocysteine. Reaction R01286. No gene is listed for this step.
9) L-Homocysteine => L-Methionine. 5-Methyltetrahydrofolate + L-Homocysteine <=> Tetrahydrofolate + L-Methionine (R00946, EC 2.1.1.13). Catalysed by 5-methyltetrahydrofolate--homocysteine methyltransferase: LI99_20755. Alternatively: 5-Methyltetrahydropteroyltri-L-glutamate + L-Homocysteine <=> Tetrahydropteroyltri-L-glutamate + L-Methionine (R04405, EC 2.1.1.14). Catalysed by 5-methyltetrahydropteroyltriglutamate--homocysteine methyltransferase: LI99_32815.

Reaction sequence 16:
1) Chorismate => Anthranilate. Chorismate + Ammonia <=> Anthranilate + Pyruvate + H2O (R00985, EC 4.1.3.27). Catalysed by anthranilate synthase component I: LI99_16000. Alternatively: Chorismate + L-Glutamine <=> Anthranilate + Pyruvate + L-Glutamate (R00986, EC 4.1.3.27). Catalysed by anthranilate synthase component I: LI99_16000.
2) Anthranilate => N-(5-Phospho-D-ribosyl)anthranilate. N-(5-Phospho-D-ribosyl)anthranilate + Diphosphate <=> Anthranilate + 5-Phospho-alpha-D-ribose 1-diphosphate (R01073, EC 2.4.2.18). Catalysed by anthranilate phosphoribosyltransferase: LI99_21120.
3) N-(5-Phospho-D-ribosyl)anthranilate <=> 1-(2-Carboxyphenylamino)-1-deoxy-D-ribulose 5-phosphate (R03509, EC 5.3.1.24). Catalysed by phosphoribosyl isomerase A: LI99_15960.
4) 1-(2-Carboxyphenylamino)-1-deoxy-D-ribulose 5-phosphate => Indoleglycerol phosphate. 1-(2-Carboxyphenylamino)-1-deoxy-D-ribulose 5-phosphate <=> Indoleglycerol phosphate + CO2 + H2O (R03508, EC 4.1.1.48). Catalysed by indole-3-glycerol phosphate synthase: LI99_16010.
5) Indoleglycerol phosphate => L-Tryptophan. L-Serine + Indoleglycerol phosphate <=> L-Tryptophan + D-Glyceraldehyde 3-phosphate + H2O (R02722, EC 4.2.1.20). Catalysed by tryptophan synthase alpha chain: LI99_16020; tryptophan synthase beta chain: LI99_16015; tryptophan synthase beta chain: LI99_16450.

Reaction sequence 17:
1) Chorismate <=> Prephenate (R01715, EC 5.4.99.5). Catalysed by chorismate mutase: LI99_10520, LI99_27370.
2) Prephenate => Phenylpyruvate. Prephenate <=> Phenylpyruvate + H2O + CO2 (R01373, EC 4.2.1.51, 4.2.1.91). Catalysed by cyclohexadienyl dehydratase: LI99_17130; prephenate dehydratase: LI99_31730.
3) Phenylpyruvate => L-Phenylalanine. L-Phenylalanine + 2-Oxoglutarate <=> Phenylpyruvate + L-Glutamate (R00694, EC 2.6.1.9). Catalysed by histidinol-phosphate aminotransferase: LI99_07450, LI99_15945, LI99_31405.

Reaction sequence 18:
1) Chorismate => Prephenate. Reaction R01715 (LI99_10520, LI99_27370), as in step 1 of reaction sequence 17.
2) Prephenate => 3-(4-Hydroxyphenyl)pyruvate. Prephenate + NAD+ <=> 3-(4-Hydroxyphenyl)pyruvate + CO2 + NADH + H+ (R01728, EC 1.3.1.12). Catalysed by prephenate dehydrogenase: LI99_31300.
3) 3-(4-Hydroxyphenyl)pyruvate => L-Tyrosine. L-Tyrosine + 2-Oxoglutarate <=> 3-(4-Hydroxyphenyl)pyruvate + L-Glutamate (R00734, EC 2.6.1.9). Catalysed by histidinol-phosphate aminotransferase: LI99_07450, LI99_15945, LI99_31405.

Reaction sequence 19 (genes listed for only part of it):
1) Pyruvate => (R)-2-Methylmalate. Reaction R07399. No gene is listed for this step.
2) (R)-2-Methylmalate => 2-Methylmaleate. (R)-2-Methylmalate <=> 2-Methylmaleate + H2O (R03896, EC 4.2.1.35). Catalysed by 3-isopropylmalate/(R)-2-methylmalate dehydratase large subunit: LI99_11870, LI99_12470, LI99_33870; 3-isopropylmalate/(R)-2-methylmalate dehydratase small subunit: LI99_11875, LI99_12465, LI99_33865.
3) 2-Methylmaleate => D-erythro-3-Methylmalate. 2-Methylmaleate + H2O <=> D-erythro-3-Methylmalate (R03898, EC 4.2.1.35). Catalysed by 3-isopropylmalate/(R)-2-methylmalate dehydratase large subunit: LI99_11870, LI99_12470, LI99_33870; 3-isopropylmalate/(R)-2-methylmalate dehydratase small subunit: LI99_11875, LI99_12465, LI99_33865.
4) D-erythro-3-Methylmalate => 2-Oxobutanoate. 2-Oxobutanoate + CO2 + NADH + H+ <=> D-erythro-3-Methylmalate + NAD+ (R00994, EC 1.1.1.85). Catalysed by 3-isopropylmalate dehydrogenase: LI99_11830, LI99_16330.

Reaction sequence 20 (genes listed for only part of it):
1) D-Ribulose 5-phosphate + Formaldehyde <=> D-arabino-Hex-3-ulose 6-phosphate. Reaction R05338. No gene is listed for this step.
2) D-arabino-Hex-3-ulose 6-phosphate <=> D-Fructose 6-phosphate. Reaction R05339. No gene is listed for this step.
3) D-Fructose 6-phosphate <=> D-Fructose 1,6-bisphosphate. ATP + D-Fructose 6-phosphate <=> ADP + D-Fructose 1,6-bisphosphate (R00756, EC 2.7.1.11). Catalysed by ATP-dependent phosphofructokinase / diphosphate-dependent phosphofructokinase: LI99_11765.
4) D-Fructose 1,6-bisphosphate <=> D-Glyceraldehyde 3-phosphate. D-Fructose 1,6-bisphosphate <=> Glycerone phosphate + D-Glyceraldehyde 3-phosphate (R01068, EC 4.1.2.13). Catalysed by fructose-bisphosphate aldolase, class I: LI99_17455; fructose-bisphosphate aldolase, class II: LI99_03735, LI99_06855.

Further reactions:
  N-Acetyl-L-citrulline => L-Citrulline. N-Acetyl-L-citrulline + H2O <=> Acetate + L-Citrulline (R09107, EC 3.5.1.16). Catalysed by acetylornithine deacetylase: LI99_12405, LI99_16910.
  L-Threonine => 2-Oxobutanoate. L-Threonine <=> 2-Oxobutanoate + Ammonia (R00996, EC 4.3.1.19). Catalysed by threonine dehydratase: LI99_15830, LI99_17585.
  L-Methionine => S-Adenosyl-L-methionine. Orthophosphate + Diphosphate + S-Adenosyl-L-methionine <=> ATP + L-Methionine + H2O (R00177, EC 2.5.1.6). Catalysed by S-adenosylmethionine synthetase: LI99_15205.
  S-Adenosyl-L-homocysteine => S-Ribosyl-L-homocysteine. S-Adenosyl-L-homocysteine + H2O <=> S-Ribosyl-L-homocysteine + Adenine (R00194, EC 3.2.2.9). Catalysed by adenosylhomocysteine nucleosidase: LI99_08750.
  L-Arogenate => L-Phenylalanine. L-Arogenate <=> L-Phenylalanine + H2O + CO2 (R00691, EC 4.2.1.51, 4.2.1.91). Catalysed by cyclohexadienyl dehydratase: LI99_17130; prephenate dehydratase: LI99_31730.
  D-Ribose 5-phosphate => 5-Phospho-alpha-D-ribose 1-diphosphate. ATP + D-Ribose 5-phosphate <=> AMP + 5-Phospho-alpha-D-ribose 1-diphosphate (R01049, EC 2.7.6.1). Catalysed by ribose-phosphate pyrophosphokinase: LI99_26825.
  L-Aspartate 4-semialdehyde => L-2,4-Diaminobutanoate. L-Glutamate + L-Aspartate 4-semialdehyde <=> 2-Oxoglutarate + L-2,4-Diaminobutanoate (R06977, EC 2.6.1.76). Catalysed by diaminobutyrate-2-oxoglutarate transaminase: LI99_19380.
  Pyruvate => Oxaloacetate. ATP + Pyruvate + HCO3- <=> ADP + Orthophosphate + Oxaloacetate (R00344, EC 6.4.1.1). Catalysed by pyruvate carboxylase: LI99_11995, LI99_32860.
  3-Methyl-2-oxobutanoic acid => alpha-Isopropylmalate. alpha-Isopropylmalate + CoA <=> Acetyl-CoA + 3-Methyl-2-oxobutanoic acid + H2O (R01213, EC 2.3.3.13). Catalysed by 2-isopropylmalate synthase: LI99_31010.
  alpha-Isopropylmalate => (2R,3S)-3-Isopropylmalate. (2R,3S)-3-Isopropylmalate <=> alpha-Isopropylmalate (R10170, EC 4.2.1.33). Catalysed by 3-isopropylmalate/(R)-2-methylmalate dehydratase large subunit: LI99_11870, LI99_12470, LI99_33870; 3-isopropylmalate/(R)-2-methylmalate dehydratase small subunit: LI99_11875, LI99_12465, LI99_33865.
  (2R,3S)-3-Isopropylmalate => 4-Methyl-2-oxopentanoate. (2R,3S)-3-Isopropylmalate + NAD+ <=> 4-Methyl-2-oxopentanoate + CO2 + NADH + H+ (R10052, EC 1.1.1.85). Catalysed by 3-isopropylmalate dehydrogenase: LI99_11830, LI99_16330.
  L-Aspartate => L-Asparagine. ATP + L-Aspartate + L-Glutamine + H2O <=> AMP + Diphosphate + L-Asparagine + L-Glutamate (R00578, EC 6.3.5.4). Catalysed by asparagine synthase (glutamine-hydrolysing): LI99_12910, LI99_21165.
  L-Glutamate => L-Glutamine. ATP + L-Glutamate + Ammonia <=> ADP + Orthophosphate + L-Glutamine (R00253, EC 6.3.1.2). Catalysed by glutamine synthetase: LI99_05550, LI99_12915, LI99_17730, LI99_19020, LI99_21270, LI99_21290, LI99_26565, LI99_30960, LI99_33085.
  L-Glutamine => L-Glutamate. 2 L-Glutamate + NADP+ <=> L-Glutamine + 2-Oxoglutarate + NADPH + H+ (R00114, EC 1.4.1.13). Catalysed by glutamate synthase (NADPH) large chain: LI99_16040, LI99_31935; glutamate synthase (NADPH) small chain: gltD (LI99_16045), gltD (LI99_31930).
  L-Threonine <=> Glycine. L-Threonine <=> Glycine + Acetaldehyde (R00751, EC 4.1.2.48). Catalysed by threonine aldolase: LI99_22045.
  Glycine <=> L-Serine. 5,10-Methylenetetrahydrofolate + Glycine + H2O <=> Tetrahydrofolate + L-Serine (R00945, EC 2.1.2.1). Catalysed by glycine hydroxymethyltransferase: LI99_25965.
  L-Serine => Pyruvate. L-Serine <=> Pyruvate + Ammonia (R00220, EC 4.3.1.17, 4.3.1.19). Catalysed by L-serine dehydratase: LI99_17120; threonine dehydratase: LI99_15830, LI99_17585.
  2-Oxoglutarate <=> L-Glutamate. L-Alanine + 2-Oxoglutarate <=> Pyruvate + L-Glutamate (R00258, EC 2.6.1.2). Catalysed by alanine-synthesizing transaminase: LI99_03415.
  (S)-1-Pyrroline-5-carboxylate => L-Proline. L-Proline + NAD+ <=> (S)-1-Pyrroline-5-carboxylate + NADH + H+ (R01248, EC 1.5.1.2). Catalysed by pyrroline-5-carboxylate reductase: LI99_04680.
  O-Phospho-L-serine => L-Cysteine. O-Phospho-L-serine + Hydrogen sulfide <=> L-Cysteine + Orthophosphate (R07274, EC 2.5.1.47). Catalysed by cysteine synthase: LI99_30675.
  L-Histidinol => L-Histidine. L-Histidinol + 2 NAD+ + H2O <=> L-Histidine + 2 NADH + 2 H+ (R01158, EC 1.1.1.23). Catalysed by histidinol dehydrogenase: LI99_15940.
  L-Leucine <=> 4-Methyl-2-oxopentanoate. L-Leucine + 2-Oxoglutarate <=> 4-Methyl-2-oxopentanoate + L-Glutamate (R01090, EC 2.6.1.42). Catalysed by branched-chain amino acid aminotransferase: LI99_21205.

The pathway described above: Biosynthesis of amino acids - Mycolicibacterium smegmatis INHR1
KEGG pathway msn01230
Class: Pathway map

This map presents a modular architecture of the biosynthesis pathways of twenty amino acids, which may be viewed as consisting of the core part and its extensions. The core part is the KEGG module for conversion of three-carbon compounds from glyceraldehyde-3P to pyruvate, together with the pathways around serine and glycine. This KEGG module is the most conserved one in the KEGG MODULE database and is found in almost all the completely sequenced genomes. The extensions are the pathways containing the reaction modules RM001, RM033, RM032, and RM002 for biosynthesis of branched-chain amino acids (left) and basic amino acids (bottom), and the pathways for biosynthesis of histidine and aromatic amino acids (top right). It is interesting to note that the so-called essential amino acids that cannot be synthesized in human and other organisms generally appear in these extensions. Furthermore, the bottom extension of basic amino acids appears to be most divergent containing multiple pathways for lysine biosynthesis and multiple gene sets for arginine biosynthesis.

Modules complete in this genome:
  Valine/isoleucine biosynthesis, pyruvate => valine / 2-oxobutanoate => isoleucine (M00019)
  Serine biosynthesis, glycerate-3P => serine (M00020)
  Cysteine biosynthesis, serine => cysteine (M00021)
  Shikimate pathway, phosphoenolpyruvate + erythrose-4P => chorismate (M00022)
  Histidine biosynthesis, PRPP => histidine (M00026)
  Ornithine biosynthesis, glutamate => ornithine (M00028)
  Ectoine biosynthesis, aspartate => ectoine (M00033)
  Cysteine biosynthesis, homocysteine + serine => cysteine (M00338)
  Citrate cycle, first carbon oxidation, oxaloacetate => 2-oxoglutarate (M00010)
  Glycolysis, core module involving three-carbon compounds (M00002)
  PRPP biosynthesis, ribose-5P => PRPP (M00005)
  Pentose phosphate pathway, non-oxidative phase, fructose-6P => ribose-5P (M00007)
  Proline biosynthesis, glutamate => proline (M00015)
  Lysine biosynthesis, succinyl-DAP pathway, aspartate => lysine (M00016)
  Threonine biosynthesis, aspartate => homoserine => threonine (M00018)
  Isoleucine biosynthesis, threonine => 2-oxobutanoate => isoleucine (M00570)
  Leucine biosynthesis, 2-oxoisovalerate => 2-oxoisocaproate (M00432)
  Arginine biosynthesis, ornithine => arginine (M00844)
